Butanoate metabolism - Rhizobium sp. N731
KEGG pathway rhx00650
Organism: Rhizobium sp. N731 (Prokaryotes > Bacteria > Alphaproteobacteria > Rhizobium)
Derived from the reference map by orthology, which does not show that the pathway is active here.
Class: Metabolism > Carbohydrate metabolism

GABA (gamma-Aminobutyrate) shunt (module M00027, partly present)
1) L-Glutamate => 4-Aminobutanoate. Reaction R00261. No gene is listed for this step.
2) 4-Aminobutanoate <=> Succinate semialdehyde. 4-Aminobutanoate + 2-Oxoglutarate <=> Succinate semialdehyde + L-Glutamate (R01648, EC 2.6.1.19). Catalysed by 4-aminobutyrate aminotransferase: gabT (AMK02_CH00095). Alternatively: 4-Aminobutanoate + Pyruvate <=> Succinate semialdehyde + L-Alanine (R10178, EC 2.6.1.96). Catalysed by 4-aminobutyrate---pyruvate transaminase: AMK02_CH02207.
3) Succinate semialdehyde => Succinate. Succinate semialdehyde + NAD+ + H2O <=> Succinate + NADH + H+ (R00713, EC 1.2.1.16). Catalysed by succinate-semialdehyde dehydrogenase / glutarate-semialdehyde dehydrogenase: gabD-1 (AMK02_CH00094), AMK02_CH02209, AMK02_PB00034, gabD-2 (AMK02_PC00119), AMK02_PD00295. Alternatively: Succinate semialdehyde + NADP+ + H2O <=> Succinate + NADPH + H+ (R00714, EC 1.2.1.16, 1.2.1.79). Catalysed by succinate-semialdehyde dehydrogenase / glutarate-semialdehyde dehydrogenase: gabD-1, AMK02_CH02209, AMK02_PB00034, gabD-2, AMK02_PD00295.

Further reactions
  Acetyl-CoA <=> Acetoacetyl-CoA. 2 Acetyl-CoA <=> CoA + Acetoacetyl-CoA (R00238, EC 2.3.1.9). Catalysed by acetyl-CoA C-acetyltransferase: fadA (AMK02_CH00592), phbA (AMK02_CH04144), AMK02_PB00085, vraB (AMK02_PD00015).
  Acetoacetate <=> (R)-3-Hydroxybutanoate. (R)-3-Hydroxybutanoate + NAD+ <=> Acetoacetate + NADH + H+ (R01361, EC 1.1.1.30). Catalysed by 3-hydroxybutyrate dehydrogenase: bdhA (AMK02_CH03209).
  Acetoacetate => Acetoacetyl-CoA. ATP + Acetoacetate + CoA <=> AMP + Diphosphate + Acetoacetyl-CoA (R01357, EC 6.2.1.16). Catalysed by acetoacetyl-CoA synthetase: AMK02_CH00763.
  Succinate <=> Fumarate. Quinone + Succinate <=> Hydroquinone + Fumarate (R02164, EC 1.3.5.1). Catalysed by succinate dehydrogenase flavoprotein subunit: sdhA (AMK02_CH04022); succinate dehydrogenase iron-sulfur subunit: sdhB (AMK02_CH04021); succinate dehydrogenase cytochrome b subunit: sdhC (AMK02_CH04024); succinate dehydrogenase membrane anchor subunit: sdhD (AMK02_CH04023).
  (R)-Malate <=> Pyruvate. (R)-Malate + NAD+ <=> Pyruvate + CO2 + NADH + H+ (R00215, EC 1.1.1.83). Catalysed by tartrate dehydrogenase/decarboxylase / D-malate dehydrogenase: ttuC (AMK02_PD00294).
  Pyruvate => (S)-2-Acetolactate. (S)-2-Acetolactate + CO2 <=> 2 Pyruvate (R00226, EC 2.2.1.6). Catalysed by acetolactate synthase I/II/III large subunit: AMK02_CH00243, ilvI (AMK02_CH02881), AMK02_CH02978, AMK02_PD00225; acetolactate synthase I/III small subunit: ilvH (AMK02_CH02880).
  (R)-Acetoin <=> (R,R)-Butane-2,3-diol. (R,R)-Butane-2,3-diol + NAD+ <=> (R)-Acetoin + NADH + H+ (R02946, EC 1.1.1.4). Catalysed by meso-butanediol dehydrogenase / (S,S)-butanediol dehydrogenase / diacetyl reductase: AMK02_CH02473.
  Diacetyl => (R)-Acetoin. (R)-Acetoin + NAD+ <=> Diacetyl + NADH + H+ (R02855, EC 1.1.1.303). Catalysed by meso-butanediol dehydrogenase / (S,S)-butanediol dehydrogenase / diacetyl reductase: AMK02_CH02473.
  Diacetyl => (S)-Acetoin. Diacetyl + NADH + H+ <=> (S)-Acetoin + NAD+ (R09078, EC 1.1.1.304). Catalysed by meso-butanediol dehydrogenase / (S,S)-butanediol dehydrogenase / diacetyl reductase: AMK02_CH02473.
  (S)-Acetoin <=> (S,S)-Butane-2,3-diol. (S,S)-Butane-2,3-diol + NAD+ <=> (S)-Acetoin + NADH + H+ (R03707, EC 1.1.1.76). Catalysed by meso-butanediol dehydrogenase / (S,S)-butanediol dehydrogenase / diacetyl reductase: AMK02_CH02473.
  Butanoyl-CoA => Crotonoyl-CoA. Butanoyl-CoA + FAD <=> FADH2 + Crotonoyl-CoA (R01175, EC 1.3.8.1). Catalysed by butyryl-CoA dehydrogenase: AMK02_PB00086.
  Crotonoyl-CoA <=> (S)-3-Hydroxybutanoyl-CoA. (S)-3-Hydroxybutanoyl-CoA <=> Crotonoyl-CoA + H2O (R03026, EC 4.2.1.150, 4.2.1.17). Catalysed by enoyl-CoA hydratase: fadB (AMK02_CH00370); short-chain-enoyl-CoA hydratase: AMK02_CH01769; 3-hydroxyacyl-CoA dehydrogenase / enoyl-CoA hydratase / 3-hydroxybutyryl-CoA epimerase: fadJ (AMK02_CH00593).
  (S)-3-Hydroxybutanoyl-CoA <=> Acetoacetyl-CoA. (S)-3-Hydroxybutanoyl-CoA + NAD+ <=> Acetoacetyl-CoA + NADH + H+ (R01975, EC 1.1.1.35). Catalysed by 3-hydroxyacyl-CoA dehydrogenase / enoyl-CoA hydratase / 3-hydroxybutyryl-CoA epimerase: fadJ.
  (S)-3-Hydroxybutanoyl-CoA <=> Acetoacetyl-CoA. (S)-3-Hydroxybutanoyl-CoA + NADP+ <=> Acetoacetyl-CoA + NADPH + H+ (R01976, EC 1.1.1.157). Catalysed by 3-hydroxybutyryl-CoA dehydrogenase: hbdA (AMK02_CH03915).
  (S)-3-Hydroxybutanoyl-CoA <=> (R)-3-Hydroxybutanoyl-CoA (R03276, EC 5.1.2.3). Catalysed by 3-hydroxyacyl-CoA dehydrogenase / enoyl-CoA hydratase / 3-hydroxybutyryl-CoA epimerase: fadJ.
  (R)-3-Hydroxybutanoyl-CoA <=> Acetoacetyl-CoA. (R)-3-Hydroxybutanoyl-CoA + NADP+ <=> Acetoacetyl-CoA + NADPH + H+ (R01977, EC 1.1.1.36). Catalysed by acetoacetyl-CoA reductase: phbB (AMK02_CH04145).
  (R)-3-Hydroxybutanoyl-CoA <=> Poly-beta-hydroxybutyrate. n (R)-3-Hydroxybutanoyl-CoA <=> Poly-beta-hydroxybutyrate + n CoA (R04254, EC 2.3.1.304). Catalysed by poly[(R)-3-hydroxyalkanoate] polymerase subunit PhaC: phbC (AMK02_CH01940).
  Poly-beta-hydroxybutyrate <=> (R)-3-((R)-3-Hydroxybutanoyloxy)butanoate. Poly-beta-hydroxybutyrate + H2O <=> Poly[(R)-3-hydroxybutanoate]x + (R)-3-((R)-3-Hydroxybutanoyloxy)butanoate (R05118, EC 3.1.1.75). Catalysed by poly(3-hydroxybutyrate) depolymerase: AMK02_CH00017.
  Maleic acid <=> Fumarate (R01087, EC 5.2.1.1). Catalysed by maleate isomerase: eutA (AMK02_PD00143).
  meso-2,3-Butanediol <=> (R)-Acetoin. meso-2,3-Butanediol + NAD+ <=> (R)-Acetoin + NADH + H+ (R10505, EC 1.1.1.-). Catalysed by meso-butanediol dehydrogenase / (S,S)-butanediol dehydrogenase / diacetyl reductase: AMK02_CH02473.
